Chloroalkane and chloroalkene degradation in Ruminococcus bromii L2-63
Subsystem of Path2Models BMID000000142480, a genome-scale metabolic model of Ruminococcus bromii L2-63. It holds 2 reactions and 1 gene.
The model assigns no subsystems; reactions are grouped by the KEGG pathway of their KEGG reaction, so a group may be only a fragment of its pathway. Arrows are two-way because the pipeline did not curate directions.

1. trans-3-Chloro-2-propene-1-ol:NAD+ oxidoreductase (MNXR15972_i), EC 1.1.1.1
   H(+) + NADH(2-) + trans-3-Chloroallyl aldehyde <=> 3-chloroprop-2-en-1-ol + NAD(+)  (intracellular)
   Genes: RBR_03880
   KEGG R05233

2. cis-3-chloro-2-propene-1-ol:NAD+ oxidoreductase (MNXR15973_i), EC 1.1.1.1
   H(+) + NADH(2-) + cis-3-Chloroallyl aldehyde <=> cis-3-chloroprop-2-en-1-ol + NAD(+)  (intracellular)
   Genes: RBR_03880
   KEGG R05234